Path2Models BMID000000140666: Reactions with no subsystem (part 4 of 6)
Organism: Kribbella flavida (strain DSM 17836 / JCM 10339 / NBRC 14399)
819 reactions and 808 genes.

420. Secondary_alcohol:NAD+ oxidoreductase, EC 1.1.1.1, 1.1.1.-
   H(+) + NADH(2-) + ketone <-> a secondary alcohol + NAD(+)  (intracellular)
   Genes: MetaCyc_GI0F_266_MONOMER

421. MNXR21100_i, EC 1.1.1.1
   H(+) + NADH(2-) + 3-methoxy-4-hydroxyphenylglycolaldehyde <-> 3-methoxy-4-hydroxyphenylglycol + NAD(+)  (intracellular)
   Genes: MetaCyc_GI0F_266_MONOMER

422. MNXR22320_i, EC 1.1.1.35
   H(+) + NADH(2-) + 3,24-dioxocholest-4-en-26-oyl-CoA <-> NAD(+) + 24-hydroxy-3-oxocholest-4-en-26-oyl-CoA  (intracellular)
   Genes: MetaCyc_GI0F_3715_MONOMER or MetaCyc_GI0F_3773_MONOMER or MetaCyc_GI0F_5052_MONOMER

423. MNXR22319_i, EC 4.2.1.-
   H2O + 3-oxocholest-4,24-dien-26-oyl-CoA <-> 24-hydroxy-3-oxocholest-4-en-26-oyl-CoA  (intracellular)

424. RXN66-478
   phytol + NAD(+) <-> phytenal: C20H38O + NADH(2-) + H(+)  (intracellular)
   Genes: MetaCyc_GI0F_266_MONOMER

425. MNXR9877_i, EC 3.6.1.18, 3.6.1.22, 3.6.1.9
   2 H(+) + AMP + NMNH <-> NADH(2-) + H2O  (intracellular)
   Genes: MetaCyc_GI0F_3077_MONOMER or MetaCyc_GI0F_3510_MONOMER

426. 3-Methylbutanol:NAD(P) oxidoreductase, EC 1.1.1.1, 1.1.1.265
   H(+) + NADH(2-) + 3-methylbutanal <-> isoamylol + NAD(+)  (intracellular)
   Genes: MetaCyc_GI0F_266_MONOMER

427. MNXR22689_i, EC 1.1.1.1
   H(+) + NADH(2-) + 3-indoleglycolaldehyde <-> NAD(+) + indole-3-glycol  (intracellular)
   Genes: MetaCyc_GI0F_266_MONOMER

428. MNXR22552_i, EC 1.1.1.-
   NADH(2-) + CO(2) + D-ribulose 5-phosphate(2-) <-> 6-phosphonatooxy-D-gluconate + NAD(+)  (intracellular)

429. MNXR22908_i, EC 1.1.1.1
   H(+) + NADH(2-) + 2-methylbutanal <-> 2-methylbutan-1-ol + NAD(+)  (intracellular)
   Genes: MetaCyc_GI0F_266_MONOMER

430. MNXR62331_i, EC 1.2.1.27
   H(+) + NADH(2-) + bicarbonate + propanoyl-CoA <-> CoA + H2O + NAD(+) + (S)-methylmalonate semialdehyde  (intracellular)

431. RXN-14056
   (R)-methylmalonate-semialdehyde <-> (S)-methylmalonate semialdehyde  (intracellular)

432. MNXR21032_i, EC 1.1.1.1
   H(+) + NADH(2-) + (5-hydroxyindol-3-yl)acetaldehyde <-> NAD(+) + 5-hydroxytryptophol  (intracellular)
   Genes: MetaCyc_GI0F_266_MONOMER

433. MNXR37719_i, EC 1.5.1.-
   5,6,7,8-tetrahydrobiopterin + NAD(+) <-> H(+) + NADH(2-) + 7,8-dihydrobiopterin  (intracellular)

434. MNXR37718_i, EC 4.2.1.96
   4a-hydroxytetrahydrobiopterin <-> H2O + 7,8-dihydrobiopterin  (intracellular)
   Genes: MetaCyc_GI0F_5590_MONOMER

435. MNXR37188_i, EC 1.1.1.57
   H(+) + NADH(2-) + keto-D-fructuronate <-> D-mannonate + NAD(+)  (intracellular)
   Genes: MetaCyc_GI0F_1375_MONOMER

436. MNXR4977_i, EC 1.1.1.58
   H(+) + NADH(2-) + D-tagaturonate <-> D-altronate + NAD(+)  (intracellular)

437. MNXR23934_i, EC 1.3.1.9
   H(+) + NADH(2-) + a trans-octadec-2-enoyl-[acp] <-> a stearoyl-[acp] + NAD(+)  (intracellular)

438. MNXR63775_i, EC 3.1.2.14
   H2O + a stearoyl-[acp] <-> H(+) + stearate + holo-[acyl-carrier protein]  (intracellular)

439. MNXR64045_i, EC 2.3.1.41
   a cis-delta5-C24:1-[acp] + a malonyl-[acp] <-> a cis-delta7-3-oxo-C26:1-[acp] + CO(2) + holo-[acyl-carrier protein]  (intracellular)

440. MNXR64052_i, EC 1.1.1.100
   H(+) + a cis-delta7-3-oxo-C26:1-[acp] + NADPH <-> a cis-delta7-3-hydroxyC26:1-[acp] + NADP(+)  (intracellular)
   Genes: MetaCyc_GI0F_3751_MONOMER

441. MNXR23874_i, EC 1.1.1.100
   H(+) + NADPH + a 3-oxo-dodecanoyl-[acp] <-> a (R)-3-hydroxydodecanoyl-[acp] + NADP(+)  (intracellular)
   Genes: MetaCyc_GI0F_3751_MONOMER

442. MNXR64058_i, EC 1.1.1.100
   H(+) + a cis,cis-delta5,17-3-oxo-C36:2-[acp] + NADPH <-> a cis,cis-delta5,17-3-hydroxyC36:2[acp] + NADP(+)  (intracellular)
   Genes: MetaCyc_GI0F_3751_MONOMER

443. MNXR64025_i, EC 1.1.1.100
   H(+) + a cis,cis-delta17,35-3-oxo-C54:2-[acp] + NADPH <-> a cis,cis-delta17,35-3-hydroxyC54:2-[acp] + NADP(+)  (intracellular)
   Genes: MetaCyc_GI0F_3751_MONOMER

444. MNXR23871_i, EC 1.1.1.100
   H(+) + NADPH + a 3-oxo-decanoyl-[acp] <-> NADP(+) + an (R)-3-hydroxydecanoyl-[acp]  (intracellular)
   Genes: MetaCyc_GI0F_3751_MONOMER

445. MNXR20342_i, EC 4.2.1.59
   H2O + a trans-Δ2-decenoyl-[acp] <-> an (R)-3-hydroxydecanoyl-[acp]  (intracellular)

446. MNXR64037_i, EC 1.1.1.100
   H(+) + a cis,cis-delta9,21-3-oxo-C40:2-[acp] + NADPH <-> a cis,cis-delta9,21-3-hydroxyC40:2-[acp] + NADP(+)  (intracellular)
   Genes: MetaCyc_GI0F_3751_MONOMER

447. MNXR23868_i, EC 1.1.1.100
   H(+) + NADPH + a 3-oxo-octanoyl-[acp] <-> a (R)-3-hydroxyoctanoyl-[acp] + NADP(+)  (intracellular)
   Genes: MetaCyc_GI0F_3751_MONOMER

448. MNXR64011_i, EC 1.1.1.100
   H(+) + a cis,cis-delta13,31-3-oxo-C50:2-[acp] + NADPH <-> a cis,cis-delta13,31-3-hydroxy C50:2-[acp] + NADP(+)  (intracellular)
   Genes: MetaCyc_GI0F_3751_MONOMER

449. MNXR23878_i, EC 1.1.1.100
   H(+) + NADPH + a 3-oxo-myristoyl-[acp] <-> NADP(+) + an (3R)-3-hydroxymyristoyl-[acp]  (intracellular)
   Genes: MetaCyc_GI0F_3751_MONOMER

450. MNXR64073_i, EC 1.1.1.100
   H(+) + a cis,cis-delta9,27-3-oxo-C46:2-[acp] + NADPH <-> a cis,cis-delta9,27-3-hydroxyC46:2-[acp] + NADP(+)  (intracellular)
   Genes: MetaCyc_GI0F_3751_MONOMER

451. MNXR64065_i, EC 1.1.1.100
   H(+) + a cis,cis-delta15,27-3-oxo-C46:2-[acp] + NADPH <-> a cis,cis-delta15,27-3-hydroxyC46:2-[acp] + NADP(+)  (intracellular)
   Genes: MetaCyc_GI0F_3751_MONOMER

452. MNXR64059_i, EC 1.1.1.100
   H(+) + a cis,cis-delta19,37-3-oxo-C56:2-[acp] + NADPH <-> a cis,cis-delta19,37-3-hydroxy-C56:2-[acp] + NADP(+)  (intracellular)
   Genes: MetaCyc_GI0F_3751_MONOMER

453. MNXR23888_i, EC 1.1.1.100
   H(+) + a 3-oxo-petroslinoyl-[acp] + NADPH <-> a (R)-3-hydroxypetroselinoyl-[acp] + NADP(+)  (intracellular)
   Genes: MetaCyc_GI0F_3751_MONOMER

454. MNXR21506_i, EC 1.1.1.100
   H(+) + a 3-oxo-glutaryl-[acp] methyl ester + NADPH <-> a 3R-hydroxyglutaryl-[acp] methyl ester + NADP(+)  (intracellular)
   Genes: MetaCyc_GI0F_3751_MONOMER

455. MNXR64079_i, EC 1.1.1.100
   H(+) + a cis,cis-delta17,29-3-oxo-C48:2-[acp] + NADPH <-> a cis,cis-delta17,29-3-hydroxyC48:2-[acp] + NADP(+)  (intracellular)
   Genes: MetaCyc_GI0F_3751_MONOMER

456. MNXR64035_i, EC 1.1.1.100
   H(+) + a cis-delta9-3-oxo-C28:1-[acp] + NADPH <-> a cis-delta9-3-hydroxyC28:1-[acp] + NADP(+)  (intracellular)
   Genes: MetaCyc_GI0F_3751_MONOMER

457. MNXR64021_i, EC 1.1.1.100
   H(+) + a cis-delta11-3-oxo-C30:1-[acp] + NADPH <-> a cis-delta11-3-hydroxyC30:1-[acp] + NADP(+)  (intracellular)
   Genes: MetaCyc_GI0F_3751_MONOMER

458. MNXR1262_i
   H(+) + cobalt-precorrin-6A + NADPH <-> cobalt-precorrin-6B + NADP(+)  (intracellular)

459. MNXR17541_i, EC 2.1.1.-
   H(+) + S-adenosyl-L-homocysteine + cobalt-precorrin-7 <-> S-adenosyl-L-methionine + cobalt-precorrin-6B  (intracellular)
   Genes: MetaCyc_GI0F_5194_MONOMER

460. MNXR57541_i, EC 2.1.1.221
   H(+) + S-adenosyl-L-homocysteine + N1-methylguanine9 in tRNA <-> guanine9 in tRNA + S-adenosyl-L-methionine  (intracellular)
   Genes: MetaCyc_GI0F_4800_MONOMER

461. MNXR57540_i, EC 2.1.1.228
   H(+) + S-adenosyl-L-homocysteine + N1-methylguanine37 in tRNA <-> guanine37 in tRNA + S-adenosyl-L-methionine  (intracellular)
   Genes: MetaCyc_GI0F_4800_MONOMER

462. MNXR49698_i, EC 2.1.1.-
   S-adenosyl-L-homocysteine + a methylated methyl acceptor <-> S-adenosyl-L-methionine + a demethylated methyl acceptor  (intracellular)

463. MNXR5286_i, EC 2.1.1.107
   H(+) + 2 S-adenosyl-L-homocysteine + precorrin-2(7-) <-> 2 S-adenosyl-L-methionine + uroporphyrinogen III(8-)  (intracellular)
   Genes: MetaCyc_GI0F_2806_MONOMER

464. MNXR4115_i, EC 2.1.1.130
   H(+) + precorrin-3A(7-) + S-adenosyl-L-homocysteine <-> S-adenosyl-L-methionine + precorrin-2(7-)  (intracellular)
   Genes: MetaCyc_GI0F_5128_MONOMER

465. MNXR63613_i, EC 4.99.1.3
   4 H(+) + cobalt-precorrin-2 <-> precorrin-2(7-) + Co(2+)  (intracellular)

466. MNXR9219_i, EC 2.1.1.196
   2 H(+) + S-adenosyl-L-methionine + cobalt-precorrin-7 <-> CO(2) + S-adenosyl-L-homocysteine + cobalt-precorrin-8x  (intracellular)
   Genes: MetaCyc_GI0F_5194_MONOMER

467. MNXR37818_i
   cobalt-precorrin-8x <-> cobyrinate  (intracellular)
   Genes: MetaCyc_GI0F_5127_MONOMER

468. MNXR710_i, EC 2.1.1.163
   H(+) + S-adenosyl-L-homocysteine + menaquinol-8 <-> S-adenosyl-L-methionine + 2-demethylmenaquinol-8  (intracellular)
   Genes: MetaCyc_GI0F_3622_MONOMER or MetaCyc_GI0F_4571_MONOMER or MetaCyc_GI0F_6357_MONOMER

469. MNXR55224_i, EC 2.5.1.74
   H(+) + 1,4-dihydroxy-2-naphthoate + all-trans-Octaprenyl diphosphate <-> diphosphate(3-) + CO(2) + 2-demethylmenaquinol-8  (intracellular)
   Genes: MetaCyc_GI0F_6370_MONOMER

470. MNXR64020_i, EC 2.3.1.41
   a cis-delta11-3-oxo-C30:1-[acp] + CO(2) + holo-[acyl-carrier protein] <-> a cis-delta9-C28:1-[acp] + a malonyl-[acp]  (intracellular)

471. MNXR64009_i, EC 2.3.1.41
   a cis-delta17-C36:1-[acp] + a malonyl-[acp] <-> a cis-delta19-3-oxo-C38:1-[acp] + CO(2) + holo-[acyl-carrier protein]  (intracellular)

472. MNXR64084_i, EC 2.3.1.41
   a cis-delta15-C34:1-[acp] + a malonyl-[acp] <-> a cis-delta17-3-oxo-C36:1-[acp] + CO(2) + holo-[acyl-carrier protein]  (intracellular)

473. MNXR37413_i, EC 2.3.1.41
   a 3-oxo-pimelyl-[acp] methyl ester + CO(2) + holo-[acyl-carrier protein] <-> a glutaryl-[acp] methyl ester + a malonyl-[acp]  (intracellular)

474. MNXR64033_i, EC 2.3.1.41
   a cis-delta7-C26:1-[acp] + a malonyl-[acp] <-> a cis-delta9-3-oxo-C28:1-[acp] + CO(2) + holo-[acyl-carrier protein]  (intracellular)

475. MNXR37880_i, EC 2.3.1.41
   CO(2) + a 3-oxo-hexanoyl-[acp] + holo-[acyl-carrier protein] <-> a butyryl-[acp] + a malonyl-[acp]  (intracellular)

476. MNXR63792_i, EC 2.3.1.41
   H(+) + a butyryl-[acp] + malonyl-CoA <-> CoA + CO(2) + a 3-oxo-hexanoyl-[acp]  (intracellular)
   Genes: MetaCyc_GI0F_6120_MONOMER or MetaCyc_GI0F_6123_MONOMER

477. MNXR63794_i, EC 2.3.1.41
   H(+) + an octanoyl-[acp] + malonyl-CoA <-> CoA + CO(2) + a 3-oxo-decanoyl-[acp]  (intracellular)
   Genes: MetaCyc_GI0F_6120_MONOMER or MetaCyc_GI0F_6123_MONOMER

478. MNXR37882_i, EC 2.3.1.41
   CO(2) + a 3-oxo-decanoyl-[acp] + holo-[acyl-carrier protein] <-> an octanoyl-[acp] + a malonyl-[acp]  (intracellular)

479. MNXR62757_i, EC 2.3.1.181
   holo-[acyl-carrier protein] + a [glycine-cleavage complex H protein] N6-octanoyl-L-lysine <-> an octanoyl-[acp] + glycine cleavage system lipoyl carrier  (intracellular)
   Genes: MetaCyc_GI0F_450_MONOMER or MetaCyc_GI0F_2713_MONOMER

480. RXN3O-1803
   a palmitoyl-[acp] + a malonyl-[acp] <-> a 3-oxo-stearoyl-[acp] + CO(2) + holo-[acyl-carrier protein]  (intracellular)

481. MNXR63788_i, EC 2.3.1.41
   H(+) + a palmitoyl-[acp] + malonyl-CoA <-> a 3-oxo-stearoyl-[acp] + CoA + CO(2)  (intracellular)
   Genes: MetaCyc_GI0F_6120_MONOMER or MetaCyc_GI0F_6123_MONOMER

482. MNXR63795_i, EC 2.3.1.41
   H(+) + a decanoyl-[acp] + malonyl-CoA <-> CoA + CO(2) + a 3-oxo-dodecanoyl-[acp]  (intracellular)
   Genes: MetaCyc_GI0F_6120_MONOMER or MetaCyc_GI0F_6123_MONOMER

483. MNXR37883_i, EC 2.3.1.41
   CO(2) + a 3-oxo-dodecanoyl-[acp] + holo-[acyl-carrier protein] <-> a decanoyl-[acp] + a malonyl-[acp]  (intracellular)

484. MNXR64018_i, EC 2.3.1.41
   a cis-delta19-C38:1-[acp] + a malonyl-[acp] <-> a cis-delta21-3-oxo-C40:1-[acp] + CO(2) + holo-[acyl-carrier protein]  (intracellular)

485. MNXR37884_i, EC 2.3.1.41
   CO(2) + a 3-oxo-myristoyl-[acp] + holo-[acyl-carrier protein] <-> a dodecanoyl-[acp] + a malonyl-[acp]  (intracellular)

486. MNXR24531_i, EC 2.3.1.41
   CoA + CO(2) + a 3-oxo-behenoyl-[acp] <-> icosanoyl-CoA(4-) + a malonyl-[acp]  (intracellular)
   Genes: MetaCyc_GI0F_2591_MONOMER or MetaCyc_GI0F_6120_MONOMER or MetaCyc_GI0F_6123_MONOMER

487. MNXR36778_i, EC 2.3.1.179
   a 3-oxo-cis-vaccenoyl-[acp] + CO(2) + holo-[acyl-carrier protein] <-> a palmitoleoyl-[acp] + a malonyl-[acp]  (intracellular)

488. MNXR37790_i
   a 3-oxo-petroslinoyl-[acp] + CO(2) + holo-[acyl-carrier protein] <-> a Δ4-hexadecenoyl-[acp] + a malonyl-[acp]  (intracellular)

489. MNXR19386_i, EC 2.3.1.180
   CoA + CO(2) + an acetoacetyl-[acp] <-> acetyl-CoA(4-) + a malonyl-[acp]  (intracellular)
   Genes: MetaCyc_GI0F_2591_MONOMER or MetaCyc_GI0F_4169_MONOMER or MetaCyc_GI0F_2593_MONOMER or MetaCyc_GI0F_6482_MONOMER

490. MNXR62388_i, EC 2.3.1.180
   a 3-oxo-glutaryl-[acp] methyl ester + CoA + CO(2) <-> a malonyl-[acp] + malonyl-CoA methyl ester  (intracellular)
   Genes: MetaCyc_GI0F_4169_MONOMER or MetaCyc_GI0F_2593_MONOMER or MetaCyc_GI0F_6482_MONOMER

491. MNXR62017_i, EC 2.3.1.39
   H(+) + holo-[acyl-carrier protein] + malonyl-CoA <-> CoA + a malonyl-[acp]  (intracellular)

492. MNXR61852_i, EC 6.4.1.2
   H(+) + ADP + phosphate + malonyl-CoA <-> acetyl-CoA(4-) + ATP + bicarbonate  (intracellular)
   Genes: MetaCyc_GI0F_2590_MONOMER

493. MNXR20175_i, EC 6.3.4.14
   H(+) + a carboxylated-biotinylated [BCCP dimer] + ADP + phosphate <-> ATP + bicarbonate + a biotinylated [BCCP dimer]  (intracellular)

494. MNXR63875_i, EC 6.4.1.2
   a biotinylated [BCCP dimer] + malonyl-CoA <-> a carboxylated-biotinylated [BCCP dimer] + acetyl-CoA(4-)  (intracellular)

495. MNXR20834_i, EC 2.3.1.174
   CoA + 4-methyl-3-oxoadipyl-CoA <-> acetyl-CoA(4-) + methylsuccinyl-CoA  (intracellular)
   Genes: MetaCyc_GI0F_6914_MONOMER

496. MNXR63213_i, EC 2.3.1.174
   CoA + 3-oxoadipyl-CoA(5-) <-> acetyl-CoA(4-) + succinyl-CoA  (intracellular)
   Genes: MetaCyc_GI0F_6914_MONOMER

497. MNXR61480_i, EC 1.2.7.3
   CO(2) + 2 reduced ferredoxin + succinyl-CoA <-> CoA + 2 oxidized ferredoxin + 2-oxoglutarate  (intracellular)

498. 2-Oxoglutarate carboxy-lyase, EC 4.1.1.71
   H(+) + 2-oxoglutarate <-> CO(2) + 4-oxobutanoate  (intracellular)
   Genes: MetaCyc_GI0F_6367_MONOMER

499. MNXR63796_i, EC 2.3.1.41
   H(+) + a dodecanoyl-[acp] + malonyl-CoA <-> CoA + CO(2) + a 3-oxo-myristoyl-[acp]  (intracellular)
   Genes: MetaCyc_GI0F_6120_MONOMER or MetaCyc_GI0F_6123_MONOMER

500. MNXR64061_i, EC 6.4.1.3
   H(+) + 2-carboxyl-cerotoyl-CoA <-> hexacosanoyl-CoA + CO(2)  (intracellular)
   Genes: MetaCyc_GI0F_1434_MONOMER

501. MNXR57132_i, EC 1.2.7.4
   H(+) + CO(2) + reduced ferredoxin <-> oxidized ferredoxin + H2O + carbon monoxide  (intracellular)

502. R03758, EC 1.1.1.103
   2 H(+) + L-2-amino-3-oxobutanoate <-> ammonioacetone + CO(2)  (intracellular)

503. MNXR11510_i, EC 6.3.4.6
   2 H(+) + urea-1-carboxylate + ADP + phosphate <-> urea + CO(2) + H2O + ATP  (intracellular)
   Genes: MetaCyc_GI0F_6610_MONOMER

504. MNXR61998_i, EC 1.2.4.4
   H(+) + 4-methyl-2-oxopentanoate + an [apo BCAA dehydrogenase E2 protein] N6-lipoyl-L-lysine <-> a [apo BCAA dehydrogenase E2 protein] N6-S-[3-methylbutanoyl]dihydrolipoyl-L-lysine + CO(2)  (intracellular)
   Genes: MetaCyc_GI0F_6625_MONOMER

505. MNXR63289_i
   H(+) + 2-acetyllactate + an oxidized electron acceptor <-> CO(2) + butane-2,3-dione + AH2  (intracellular)

506. MNXR62396_i, EC 1.97.1.-
   2 H2O + chlorite + an oxidized electron acceptor <-> H(+) + perchlorate + AH2  (intracellular)
   Genes: MetaCyc_GI0F_4188_MONOMER

507. Chlorite:acceptor oxidoreductase, EC 1.97.1.1
   H(+) + H2O + chlorite + an oxidized electron acceptor <-> AH2 + chlorate  (intracellular)

508. MNXR63676_i
   AH2 + benzoylsuccinyl-CoA <-> 2-carboxymethyl-3-hydroxyphenylpropionyl-CoA + an oxidized electron acceptor  (intracellular)
   Genes: MetaCyc_GI0F_3715_MONOMER or MetaCyc_GI0F_3773_MONOMER

509. NADH:acceptor oxidoreductase, EC 1.6.99.3, 1.6.99.5
   H(+) + NADH(2-) + an oxidized electron acceptor <-> AH2 + NAD(+)  (intracellular)
   Genes: MetaCyc_GI0F_6347_MONOMER or MetaCyc_GI0F_6349_MONOMER or MetaCyc_GI0F_6351_MONOMER or MetaCyc_GI0F_6285_MONOMER or MetaCyc_GI0F_6299_MONOMER or MetaCyc_GI0F_6304_MONOMER or MetaCyc_GI0F_6343_MONOMER or MetaCyc_GI0F_6344_MONOMER or MetaCyc_GI0F_6348_MONOMER or MetaCyc_GI0F_6350_MONOMER or MetaCyc_GI0F_6352_MONOMER or MetaCyc_GI0F_6354_MONOMER or MetaCyc_GI0F_6510_MONOMER

510. MNXR63219_i
   H(+) + a 2(R)-hydroperoxy fatty acid <-> CO(2) + H2O + fatty aldehyde  (intracellular)

511. MNXR20389_i, EC 1.4.4.2
   glycine + a [glycine-cleavage complex H protein] N6-lipoyl-L-lysine <-> a [glycine-cleavage complex H protein] N6-aminomethyldihydrolipoyl-L-lysine + CO(2)  (intracellular)
   Genes: MetaCyc_GI0F_3207_MONOMER

512. MNXR62871_i, EC 4.1.1.-
   H(+) + 3-oxo monocarboxylic acid <-> CO(2) + methyl ketone  (intracellular)

513. MNXR24112_i, EC 1.2.4.1
   H(+) + pyruvate + a [pyruvate dehydrogenase E2 protein] N6-lipoyl-L-lysine <-> CO(2) + a [pyruvate dehydrogenase E2 protein] N6-S-acetyldihydrolipoyl-L-lysine  (intracellular)
   Genes: MetaCyc_GI0F_6116_MONOMER or MetaCyc_GI0F_6931_MONOMER

514. MNXR62612_i
   Thiamine diphosphate + a [pyruvate dehydrogenase E2 protein] N6-S-acetyldihydrolipoyl-L-lysine <-> a [pyruvate dehydrogenase E2 protein] N6-lipoyl-L-lysine + 2-Hydroxyethyl-ThPP  (intracellular)
   Genes: MetaCyc_GI0F_6116_MONOMER or MetaCyc_GI0F_6931_MONOMER

515. 2-Acetolactate pyruvate-lyase (carboxylating), EC 2.2.1.6
   pyruvate + 2-Hydroxyethyl-ThPP <-> H(+) + 2-acetyllactate + Thiamine diphosphate  (intracellular)
   Genes: Kfla_2141 or Kfla_4887 or Kfla_4888

516. MNXR57101_i, EC 2.7.6.2
   H(+) + AMP + Thiamine diphosphate <-> ATP + thiamine(1+)  (intracellular)
   Genes: MetaCyc_GI0F_5463_MONOMER

517. MNXR5047_i, EC 3.1.3.2
   H2O + thiamine(1+) monophosphate(2-) <-> thiamine(1+) + phosphate  (intracellular)

518. MNXR22554_i, EC 3.5.3.1
   H(+) + urea + L-canaline <-> L-canavanine + H2O  (intracellular)
   Genes: MetaCyc_GI0F_4507_MONOMER or MetaCyc_GI0F_4818_MONOMER

519. MNXR61630_i, EC 2.8.3.5
   3-oxo monocarboxylic acid + succinyl-CoA <-> 3-oxo-fatty acyl-CoA(4-) + succinate(2-)  (intracellular)
   Genes: MetaCyc_GI0F_445_MONOMER or MetaCyc_GI0F_446_MONOMER

520. MNXR61980_i, EC 2.3.1.46
   CoA + O-succinyl-L-homoserinate(1-) <-> L-homoserine zwitterion + succinyl-CoA  (intracellular)

521. MNXR5580_i, EC 4.4.1.1
   NH4(+) + 2-oxobutanoate <-> L-homoserine zwitterion  (intracellular)
   Genes: MetaCyc_GI0F_6996_MONOMER

522. RXN-14049
   L-homoserine zwitterion <-> H(+) + 2-aminobut-2-enoate: C4H6NO2 + H2O  (intracellular)
   Genes: MetaCyc_GI0F_6996_MONOMER

523. RXN-14048
   L-cystathionine dizwitterion <-> H(+) + 2-aminobut-2-enoate: C4H6NO2 + L-cysteine zwitterion  (intracellular)
   Genes: MetaCyc_GI0F_6996_MONOMER

524. MNXR49832_i, EC 2.8.1.7
   L-cysteine zwitterion + a [ThiI sulfur-carrier protein]-L-cysteine <-> a [ThiI sulfur-carrier protein]-S-sulfanylcysteine + L-alanine zwitterion  (intracellular)
   Genes: MetaCyc_GI0F_3013_MONOMER or MetaCyc_GI0F_4348_MONOMER

525. MNXR24016_i
   a ThiI sulfur-carrier protein + AMP + a thiocarboxy-adenylated-[ThiS-Protein] <-> a [ThiI sulfur-carrier protein]-S-sulfanylcysteine + a carboxy-adenylated-[ThiS sulfur-carrier protein]  (intracellular)

526. MNXR21031_i
   (5-hydroxyindol-3-yl)acetaldehyde + L-cysteine zwitterion <-> 5-hydroxyindole thiazolidine carboxylate + H2O  (intracellular)

527. MNXR22800_i
   2 a biotinylated [BCCP monomer] <-> a biotinylated [BCCP dimer]  (intracellular)

528. MNXR37201_i, EC 2.3.1.-
   holo-[acyl-carrier protein] + Kdo2-lipid A(6-) <-> (KDO)2-(lauroyl)-lipid IVA + a myristoyl-[acp]  (intracellular)
   Genes: MetaCyc_GI0F_3404_MONOMER

529. MNXR20434_i, EC 2.7.7.42
   ATP + a glutamine synthase <-> diphosphate(3-) + adenylyl-glutamine synthase  (intracellular)
   Genes: MetaCyc_GI0F_2653_MONOMER

530. MNXR63945_i, EC 3.1.7.2
   H(+) + diphosphate(3-) + GTP <-> H(+) + guanosine 3'-diphosphate 5'-triphosphate + H2O  (intracellular)
   Genes: MetaCyc_GI0F_4436_MONOMER

531. MNXR22341_i, EC 6.2.1.3
   diphosphate(3-) + AMP + 3-[(3aS,4S,7aS)-7a-methyl-1,5-dioxo-octahydro-1H-inden-4-yl]propanoyl-CoA <-> CoA + ATP + 9,17-dioxo-1,2,3,4,10,19-hexanorandrostan-5-oate  (intracellular)

532. MNXR63196_i, EC 6.3.4.19
   2 H(+) + diphosphate(3-) + AMP + a [tRNAIle2]-2-lysidine34 <-> a [tRNAIle2]-cytidine34 + ATP + L-lysinium(1+)  (intracellular)
   Genes: MetaCyc_GI0F_6527_MONOMER

533. diphosphate phosphohydrolase, EC 3.6.1.1
   H(+) + 2 phosphate <-> diphosphate(3-) + H2O  (intracellular)
   Genes: MetaCyc_GI0F_582_MONOMER or MetaCyc_GI0F_6530_MONOMER

534. GTP:GTP guanylyltransferase, EC 2.7.7.65
   2 diphosphate(3-) + c-di-GMP(2-) <-> 2 GTP  (intracellular)
   Genes: MetaCyc_GI0F_341_MONOMER or MetaCyc_GI0F_588_MONOMER or MetaCyc_GI0F_589_MONOMER or MetaCyc_GI0F_4703_MONOMER

535. MNXR9218_i, EC 2.1.1.195
   2 H(+) + S-adenosyl-L-homocysteine + cobalt-precorrin-6A <-> S-adenosyl-L-methionine + cobalt-precorrin-5B  (intracellular)

536. MNXR9226_i, EC 3.7.1.12
   H2O + cobalt-precorrin-5A <-> H(+) + cobalt-precorrin-5B + acetaldehyde  (intracellular)

537. MNXR1047_i, EC 1.11.1.6
   2 H2O + acetaldehyde <-> hydrogen peroxide + ethanol  (intracellular)
   Genes: MetaCyc_GI0F_2455_MONOMER or MetaCyc_GI0F_422_MONOMER or MetaCyc_GI0F_3957_MONOMER or MetaCyc_GI0F_4257_MONOMER

538. MNXR23435_i, EC 3.1.3.1
   ethanol + phosphate <-> ethyl phosphate(2-) + H2O  (intracellular)
   Genes: MetaCyc_GI0F_3011_MONOMER or MetaCyc_GI0F_308_MONOMER or MetaCyc_GI0F_2615_MONOMER or MetaCyc_GI0F_2631_MONOMER or MetaCyc_GI0F_2689_MONOMER or MetaCyc_GI0F_6234_MONOMER or MetaCyc_GI0F_6754_MONOMER or MetaCyc_GI0F_6877_MONOMER

539. fluoroacetaldehyde:L-threonine aldehydetransferase, EC 2.2.1.8
   4-fluoro-L-threonine zwitterion + acetaldehyde <-> L-threonine zwitterion + fluoroacetaldehyde  (intracellular)

540. MNXR19333_i, EC 1.13.12.16
   nitroethane + dioxygen <-> nitrite + acetaldehyde + MNXM9214_i  (intracellular)
   Genes: MetaCyc_GI0F_1650_MONOMER

541. MNXR63891_i, EC 4.1.2.5
   2-amino-3-hydroxybutanoic acid <-> glycine + acetaldehyde  (intracellular)
   Genes: MetaCyc_GI0F_1082_MONOMER or MetaCyc_GI0F_4840_MONOMER

542. MNXR22261_i, EC 1.4.3.19
   H(+) + 2-iminoacetate + hydrogen peroxide <-> glycine + dioxygen  (intracellular)
   Genes: MetaCyc_GI0F_2877_MONOMER

543. MNXR61914_i, EC 1.9.3.1
   2 H2O + 4 ferricytochrome c <-> 4 a reduced c-type cytochrome + dioxygen  (intracellular)
   Genes: MetaCyc_GI0F_2808_MONOMER or MetaCyc_GI0F_2809_MONOMER or MetaCyc_GI0F_2817_MONOMER or MetaCyc_GI0F_4258_MONOMER

544. MNXR61999_i, EC 1.1.2.3
   (S)-lactate + 2 ferricytochrome c <-> 2 a reduced c-type cytochrome + pyruvate  (intracellular)
   Genes: MetaCyc_GI0F_3170_MONOMER

545. MNXR61471_i, EC 1.7.2.2
   7 H(+) + nitrite + 6 a reduced c-type cytochrome <-> NH4(+) + 2 H2O + 6 ferricytochrome c  (intracellular)

546. MNXR37072_i, EC 4.4.1.-
   H2O + cystine zwitterion <-> NH4(+) + pyruvate + 3-disulfanyl-L-alanine zwitterion  (intracellular)
   Genes: MetaCyc_GI0F_6996_MONOMER

547. RCH2NH2:oxygen oxidoreductase(deaminating)(flavin-containing), EC 1.4.3.10, 1.4.3.12, 1.4.3.21, 1.4.3.22, 1.4.3.4, 1.4.3.5, 1.4.3.8
   H2O + dioxygen + an alkylamine <-> H(+) + NH4(+) + hydrogen peroxide + aldehyde  (intracellular)
   Genes: MetaCyc_GI0F_2114_MONOMER or MetaCyc_GI0F_2792_MONOMER or MetaCyc_GI0F_2889_MONOMER or MetaCyc_GI0F_3895_MONOMER

548. RXN-14033
   alpha-aminobutyric acid + H2O <-> 2-oxobutanoate + NH4(+) + 2 H(+)  (intracellular)
   Genes: MetaCyc_GI0F_6996_MONOMER

549. MNXR63351_i
   2 H(+) + H2O + dioxygen + 4-Imidazolone-5-propanoate <-> NH4(+) + formate + 4-oxoglutaramate  (intracellular)

550. MNXR3633_i
   H(+) + formate + mycothiol <-> S-formylmycothiol + H2O  (intracellular)

551. glycinamide ribonucleotide transformylase, EC 2.1.2.-
   H(+) + N(2)-formyl-N(1)-(5-phospho-D-ribosyl)glycinamide(2-) + ADP + phosphate <-> ATP + formate + N(1)-(5-phospho-D-ribosyl)glycinamide(1-)  (intracellular)
   Genes: MetaCyc_GI0F_1291_MONOMER

552. GTP 7,8-8,9-dihydrolase, EC 3.5.4.16
   H2O + GTP <-> H(+) + formate + 7,8-dihydroneopterin 3'-triphosphate(4-)  (intracellular)
   Genes: MetaCyc_GI0F_2675_MONOMER or MetaCyc_GI0F_6524_MONOMER

553. MNXR22864_i
   H2O + formyl-isoglutamine <-> formate + L-isoglutamine  (intracellular)

554. MNXR21402_i
   N-acetylmuramoyl-L-alanyl-D-isoglutaminyl-N-(β-D-asparatyl)-L-lysyl-D-alanine-diphosphoundecaprenyl-N-acetylglucosamine + NH4(+) <-> N-acetylmuramoyl-L-alanyl-D-isoglutaminyl-N-(β-D-asparaginyl)-L-lysyl-D-alanine-diphosphoundecaprenyl-N-acetylglucosamine + H2O  (intracellular)

555. MNXR62355_i, EC 2.4.1.129
   H(+) + a peptidoglycan dimer (tetrapeptide) + Undecaprenyl diphosphate <-> 2 N-acetylmuramoyl-L-alanyl-D-isoglutaminyl-N-(β-D-asparaginyl)-L-lysyl-D-alanine-diphosphoundecaprenyl-N-acetylglucosamine  (intracellular)
   Genes: MetaCyc_GI0F_63_MONOMER or MetaCyc_GI0F_2325_MONOMER or MetaCyc_GI0F_2908_MONOMER

556. MNXR21404_i
   H(+) + N-acetylmuramoyl-L-alanyl-D-glutamyl-L-lysyl-D-alanine-diphosphoundecaprenyl-N-acetylglucosamine + NH4(+) <-> H(+) + N-acetylmuramoyl-L-alanyl-D-isoglutaminyl-L-lysyl-D-alanyl-diphosphoundecaprenyl-N-acetylglucosamine + H2O  (intracellular)

557. MNXR21403_i, EC 6.3.1.12
   H(+) + N-acetylmuramoyl-L-alanyl-D-isoglutaminyl-N-(β-D-asparatyl)-L-lysyl-D-alanine-diphosphoundecaprenyl-N-acetylglucosamine + ADP + phosphate <-> N-acetylmuramoyl-L-alanyl-D-isoglutaminyl-L-lysyl-D-alanyl-diphosphoundecaprenyl-N-acetylglucosamine + ATP + D-aspartate(1-)  (intracellular)

558. D-alanine:oxygen oxidoreductase (deaminating), EC 1.4.3.19, 1.4.3.3
   NH4(+) + hydrogen peroxide + pyruvate <-> D-alanine zwitterion + H2O + dioxygen  (intracellular)
   Genes: MetaCyc_GI0F_2877_MONOMER

559. MNXR62278_i, EC 3.4.16.4
   H(+) + a peptidoglycan with D,D cross-link (S. aureus) + 4 D-alanine zwitterion + Undecaprenyl diphosphate <-> 2 a peptidoglycan dimer (S. aureus) + 3 H2O  (intracellular)
   Genes: MetaCyc_GI0F_6529_MONOMER or MetaCyc_GI0F_3075_MONOMER

560. MNXR62347_i, EC 2.4.1.129
   H(+) + a peptidoglycan dimer (S. aureus) + Undecaprenyl diphosphate <-> 2 undecaprenyldiphospho-N-acetyl-(N-acetylglucosaminyl)muramoyl-L-alanyl-D-isoglutaminyl-(glycyl)5-L-lysyl-D-alanyl-D-alanine  (intracellular)
   Genes: MetaCyc_GI0F_63_MONOMER or MetaCyc_GI0F_2325_MONOMER or MetaCyc_GI0F_2908_MONOMER

561. MNXR19851_i, EC 3.4.16.4
   D-alanine zwitterion + a N-acetylglucosamine--N-acetylmuramyl-(tetrapeptide) pyrophosphoryl-undecaprenol <-> a lipid II + H2O  (intracellular)
   Genes: MetaCyc_GI0F_6529_MONOMER or MetaCyc_GI0F_3075_MONOMER

562. MNXR62358_i, EC 3.4.16.4
   H(+) + a peptidoglycan with D,D cross-link (E. faecium) + 4 D-alanine zwitterion + Undecaprenyl diphosphate <-> 2 a peptidoglycan dimer (E. faeciums) + 3 H2O  (intracellular)
   Genes: MetaCyc_GI0F_6529_MONOMER or MetaCyc_GI0F_3075_MONOMER

563. MNXR62357_i, EC 2.4.1.129
   H(+) + a peptidoglycan dimer (E. faeciums) + Undecaprenyl diphosphate <-> 2 N-acetylmuramoyl-L-alanyl-D-isoglutaminyl-N-(β-D-asparaginyl)-L-lysyl-D-alanyl-D-alanine-diphosphoundecaprenyl-N-acetylglucosamine  (intracellular)
   Genes: MetaCyc_GI0F_63_MONOMER or MetaCyc_GI0F_2325_MONOMER or MetaCyc_GI0F_2908_MONOMER

564. MNXR62348_i, EC 3.4.16.4
   a peptidoglycan dimer (meso-diaminopimelate containing) + 2 H2O <-> a peptidoglycan with D,D cross-links (meso-diaminopimelate containing) + 2 D-alanine zwitterion + Undecaprenyl diphosphate  (intracellular)
   Genes: MetaCyc_GI0F_6529_MONOMER or MetaCyc_GI0F_3075_MONOMER

565. MNXR35070_i, EC 3.4.17.14
   D-alanine zwitterion + UDP-N-acetylmuramoyl-L-alanyl-γ-D-glutamyl-L-lysyl-D-alanine <-> UDP-N-acetylmuramoyl-L-alanyl-gamma-D-glutamyl-L-lysyl-D-alanyl-D-alanine(3-) + H2O  (intracellular)
   Genes: MetaCyc_GI0F_6529_MONOMER or MetaCyc_GI0F_6330_MONOMER

566. MNXR26369_i, EC 6.3.2.10
   H(+) + UDP-N-acetylmuramoyl-L-alanyl-gamma-D-glutamyl-L-lysyl-D-alanyl-D-alanine(3-) + ADP + phosphate <-> ATP + D-alanyl-D-alanine + UDP-N-acetylmuramoyl-L-alanyl-D-gamma-glutamyl-L-lysine(3-)  (intracellular)
   Genes: MetaCyc_GI0F_2911_MONOMER

567. D-Ala-D-Ala dipeptidase, EC 3.4.13.22, 3.4.17.14
   H2O + D-alanyl-D-alanine <-> 2 D-alanine zwitterion  (intracellular)
   Genes: MetaCyc_GI0F_3658_MONOMER

568. UDP-N-acetylmuramoyl-L-alanyl-D-glutamyl-6-carboxy-L-lysyl-D-alanyl-D-alanine carboxypeptidase, EC 3.4.17.8
   D-alanine zwitterion + UDP-N-acetylmuramoyl-L-alanyl-D-glutamyl-meso-2,6-diaminoheptanedioate-D-alanine(4-) <-> UDP-N-acetylmuramoyl-L-alanyl-D-glutamyl-6-carboxy-L-lysyl-D-alanyl-D-alanine + H2O  (intracellular)
   Genes: MetaCyc_GI0F_6529_MONOMER